AGORA2 Campylobacter jejuni subsp jejuni LMG 9879, a genome-scale metabolic model of Campylobacter jejuni subsp jejuni LMG 9879: subsystems with one or two reactions

Ascorbate and aldarate metabolism
1. 2-Dehydro-3-deoxy-L-arabinonate hydro-lyase, EC 4.2.1.43
   2-Dehydro-3-deoxy-L-pentonate → 2,5-Dioxopentanoate + Water  (cytosol)
   Genes: CJE120_RS04825 or WP_002874657.1

Benzoate degradation
1. 4-oxalocrotonate tautomerase, EC 5.3.2.6
   2-Hydroxymuconate ⇌ 4-Oxalocrotonate  (cytosol)
   Genes: CJE120_RS04060
2. 4-carboxymuconolactone decarboxylase, EC 4.1.1.44
   2-Carboxy-2,5-dihydro-5-oxofuran-2-acetate + proton → 5-Oxo-4,5-dihydrofuran-2-acetate + Carbon dioxide  (cytosol)
   Genes: WP_002854779.1

Butanoate metabolism
1. 2-hydroxyglutarate dehydrogenase, EC 1.1.99.2
   2-Oxoglutarate + proton + Nicotinamide adenine dinucleotide - reduced ⇌ 2-hydroxyglutarate + Nicotinamide adenine dinucleotide  (cytosol)
   Genes: WP_002878985.1

Toluene degradation
1. (3S)-3-Hydroxyacyl-CoA:NAD+ oxidoreductase
   (Hydroxymethylphenyl)succinyl-CoA + Nicotinamide adenine dinucleotide ⇌ Benzoylsuccinyl-CoA + proton + Nicotinamide adenine dinucleotide - reduced  (cytosol)
   Genes: WP_002782231.1
2. 4-Carboxymethyl-4-methylbut-2-en-1,4-olide methylmutase
   4-Methylmuconolactone ⇌ 3-Methylmuconolactone  (cytosol)
   Genes: WP_002852194.1

Aminobenzoate degradation
1. 4 hydroxybenzoate carboxy lyase phenol forming
   4-hydroxybenzoate + proton ⇌ Carbon dioxide + Phenol  (cytosol)
   Genes: WP_002852690.1 or CJE120_RS02505
2. Acylamide aminohydrolase, EC 3.5.1.4
   Benzamide + Water → benzoate + Ammonium  (cytosol)
   Genes: CJE120_RS02810

Plant polysaccharide degradation
1. UDP-apiose:apigenin 7-O-beta-D-glucoside 2-O-beta-D-apiofuranosyltransferase
   Apigenin 7-O-beta-D-glucoside + UDP-apiose ⇌ Apigenin 7-O-[beta-D-apiosyl-(1->2)-beta-D-glucoside] + proton + UDP  (cytosol)
   Genes: CJE120_RS06790

Steroid metabolism
1. Acetyl-CoA:cortisol O-acetyltransferase
   Acetyl-CoA + cortisol ⇌ Coenzyme A + Hydrocortisone acetate  (cytosol)
   Genes: WP_002852612.1
2. 3alpha,7alpha,24-trihydroxy-5beta-cholestanoyl-CoA oxidoreductase (NAD)
   25(S)-trihydroxycoprostanoyl-CoA + Nicotinamide adenine dinucleotide ⇌ 3a,7a-Dihydroxy-5b-24-oxocholestanoyl-CoA + proton + Nicotinamide adenine dinucleotide - reduced  (cytosol)
   Genes: WP_002782231.1

Nucleotide salvage pathway
1. Adenine Phosphoribosyltransferase, EC 2.4.2.7, 2.4.2.8
   Adenine + 5-Phospho-alpha-D-ribose 1-diphosphate → AMP + Diphosphate  (cytosol)
   Genes: WP_002853297.1 or CJE120_RS00235
2. uracil phosphoribosyltransferase, EC 2.4.2.9
   5-Phospho-alpha-D-ribose 1-diphosphate + uracil → Diphosphate + UMP  (cytosol)
   Genes: (WP_002874417.1 or CJE120_RS08320) and unknown gene

Transport, extracellular
1. Benzamide diffusion extracellular to periplasm
   Benzamide [extracellular space] ⇌ Benzamide [periplasm]

C5-branched dibasic acid metabolism
1. (3S)-citryl-CoA oxaloacetate-lyase (acetyl-CoA-forming)
   (3S)-Citryl-CoA ⇌ Acetyl-CoA + proton + Oxaloacetate  (cytosol)
   Genes: CJE120_RS06215 or WP_002859067.1

Squalene and cholesterol synthesis
1. Diphosphomevalonate Decarboxylase, Cytosol
   (R)-5-Diphosphomevalonate + ATP → ADP + Carbon dioxide + Isopentenyl diphosphate + hydrogenphosphate  (cytosol)
   Genes: WP_002868554.1
2. (2E,6E)-farnesyl-diphosphate diphosphate-lyase(alpha-farnesene-forming)
   Farnesyl diphosphate ⇌ alpha-Farnesene + Diphosphate  (cytosol)
   Genes: CJE120_RS01580 or WP_002851463.1

Starch and sucrose metabolism
1. Glucose-1-phosphate cytidylyltransferase (EC 2.7.7.33)
   CTP + D-Glucose 1-phosphate + proton ⇌ CDPglucose + Diphosphate  (cytosol)
   Genes: WP_002874157.1 or CJE120_RS05390
2. Sucrose:sucrose 1F-beta-D-fructosyltransferase
   2 Sucrose ⇌ 1F-beta-D-Fructosylsucrose + D-glucose  (cytosol)
   Genes: CJE120_RS07400 or WP_002873224.1 or WP_002852389.1

tRNA Charging
1. glutamyl-tRNA reductase, EC 1.2.1.70
   L-Glutamyl-tRNA(Glu) + proton + Nicotinamide adenine dinucleotide phosphate - reduced → L-Glutamate 1-semialdehyde + Nicotinamide adenine dinucleotide phosphate + tRNA (Glu)  (cytosol)
   Genes: WP_002878972.1 or CJE120_RS03335
2. Glutamyl-tRNA synthetase, EC 6.1.1.17
   ATP + L-glutamate + tRNA (Glu) → AMP + L-Glutamyl-tRNA(Glu) + Diphosphate  (cytosol)
   Genes: CJE120_RS08330

Taurine and hypotaurine metabolism
1. 3-Sulfoalanine Carboxy-Lyase, EC 4.1.1.15, 4.1.1.29
   L-cysteate(1-) + proton → Carbon dioxide + Taurine  (cytosol)
   Genes: CJE120_RS00900 or WP_010891885.1
2. L-arginine:taurine amidinotransferase
   L-arginine + Taurine ⇌ Ornithine + Taurocyamine  (cytosol)
   Genes: CJE120_RS04110 or WP_002851728.1

Histone phosphorylation
1. [Protein]-L-serine epimerase
   Protein serine ⇌ [Protein]-D-serine  (cytosol)
   Genes: WP_002879154.1 or CJE120_RS01670
2. ATP:protein-L-histidine N(pi)-phosphotransferase
   ATP + Protein histidine → ADP + proton + Protein N-pros-phosphohistidine  (cytosol)
   Genes: WP_002873328.1 or CJE120_RS01925

Limonene and pinene degradation
1. cis-2-Methyl-5-isopropylhexa-2,5-dienal dehydrogenase
   cis-2-Methyl-5-isopropylhexa-2,5-dienal + Water + Nicotinamide adenine dinucleotide ⇌ cis-2-Methyl-5-isopropylhexa-2,5-dienoic acid + 2 proton + Nicotinamide adenine dinucleotide - reduced  (cytosol)
   Genes: CJE120_RS06720 or WP_002868665.1
2. trans-2-Methyl-5-isopropylhexa-2,5-dienal dehydrogenase
   Water + Nicotinamide adenine dinucleotide + trans-2-Methyl-5-isopropylhexa-2,5-dienal ⇌ 2 proton + Nicotinamide adenine dinucleotide - reduced + trans-2-Methyl-5-isopropylhexa-2,5-dienoic acid  (cytosol)
   Genes: WP_002868665.1 or CJE120_RS06720

Naphthalene degradation
1. Spore photoproduct lyase (EC 4.1.99.-)
   2-Methylnaphthalene + Fumarate → Naphthyl-2-methyl-succinic acid  (cytosol)
   Genes: WP_002852104.1

Cyanoamino acid metabolism
1. (Z)-phenylacetaldehyde-oxime hydro-lyase
   (Z)-Phenylacetaldehyde oxime ⇌ Benzyl cyanide + Water  (cytosol)
   Genes: WP_002852617.1 or CJE120_RS03940

Oxidative phosphorylation
1. Inorganic Diphosphatase, EC 3.6.1.1
   Water + Diphosphate → proton + 2 hydrogenphosphate  (cytosol)
   Genes: WP_002852138.1 or CJE120_RS02020

Carbon fixation in photosynthetic organisms
1. Sedoheptulose 1,7-bisphosphate 1-phosphohydrolase
   Water + Sedoheptulose 1,7-bisphosphate → hydrogenphosphate + Sedoheptulose 7-phosphate  (cytosol)
   Genes: CJE120_RS05945

Isoquinoline alkaloid biosynthesis
1. S-Adenosyl-L-methionine:unsaturated-phospholipid methyltransferase
   S-Adenosyl-L-methionine + Phospholipid olefinic fatty acid ⇌ S-Adenosyl-L-homocysteine + proton + Phospholipid methylene fatty acid  (cytosol)
   Genes: CJE120_RS04605

Selenoamino acid metabolism
1. Selenate Adenylyltransferase, EC 2.7.7.4
   ATP + proton + selenate → Adenylylselenate + Diphosphate  (cytosol)
   Genes: WP_002878820.1
2. Selenophosphate Synthase, EC 2.7.9.3
   ATP + Water + Selenide → AMP + hydrogenphosphate + Selenophosphate  (cytosol)
   Genes: CJE120_RS05080

Bile acid synthesis
1. Alcohol Dehydrogenase Bile Acid Biosynthesis
   Nicotinamide adenine dinucleotide + 5beta-cholestane-3alpha,7alpha,26-triol ⇌ proton + Nicotinamide adenine dinucleotide - reduced + 3alpha,7alpha-dihydroxy-5beta-cholestan-26-al  (cytosol)
   Genes: CJE120_RS06125 or WP_002789702.1